AGORA2 Streptococcus agalactiae MRI Z1 204, a genome-scale metabolic model of Streptococcus agalactiae MRI Z1 204: subsystems with one or two reactions

Benzoate degradation
1. 4-oxalocrotonate tautomerase, EC 5.3.2.6
   2-Hydroxymuconate <-> 4-Oxalocrotonate  (cytosol)
   Genes: SAG0117_RS0103485
2. 4-carboxymuconolactone decarboxylase, EC 4.1.1.44
   2-Carboxy-2,5-dihydro-5-oxofuran-2-acetate + proton -> 5-Oxo-4,5-dihydrofuran-2-acetate + Carbon dioxide  (cytosol)
   Genes: SAG0117_RS0107985 or WP_000660664.1

Zeatin biosynthesis
1. 2-Isopentenyl-diphosphate:ATP delta2-isopentenyltransferase
   ATP + Dimethylallyl diphosphate + proton <-> Isopentenyladenosine-5-triphosphate + Diphosphate  (cytosol)
   Genes: SAG0117_RS0103310 or WP_000690163.1
2. 2-Isopentenyl-diphosphate:ADP delta2-isopentenyltransferase
   ADP + Dimethylallyl diphosphate + proton <-> Isopnetenyladenosine-5-diphosphate + Diphosphate  (cytosol)
   Genes: WP_000690163.1 or SAG0117_RS0103310

Toluene degradation
1. (3S)-3-Hydroxyacyl-CoA:NAD+ oxidoreductase
   (Hydroxymethylphenyl)succinyl-CoA + Nicotinamide adenine dinucleotide <-> Benzoylsuccinyl-CoA + proton + Nicotinamide adenine dinucleotide - reduced  (cytosol)
   Genes: SAG0117_RS0109855
2. 4-Carboxymethyl-4-methylbut-2-en-1,4-olide methylmutase
   4-Methylmuconolactone <-> 3-Methylmuconolactone  (cytosol)
   Genes: WP_001875905.1

Carbon fixation pathways in prokaryotes
1. 3-Hydroxypropionyl-CoA hydro-lyase
   3-hydroxypropanoyl-CoA(4-) <-> Water + acryloyl-CoA(4-)  (cytosol)
   Genes: WP_000667365.1

Aminobenzoate degradation
1. 4-Nitrophenyl phosphate phosphohydrolase, EC 3.1.3.1, 3.1.3.2, 3.1.3.41
   4-nitrophenyl phosphate(2-) + Water -> proton + hydrogenphosphate + 4-Hydroxynitrobenzene, p-Nitrophenol  (cytosol)
   Genes: QOR44_RS06790
2. Mandelonitrile benzaldehyde-lyase
   Benzaldehyde cyanohydrin <-> Benzaldehyde + hydrogen cyanide  (cytosol)
   Genes: WP_000934330.1

Plant polysaccharide degradation
1. UDP-apiose:apigenin 7-O-beta-D-glucoside 2-O-beta-D-apiofuranosyltransferase
   Apigenin 7-O-beta-D-glucoside + UDP-apiose <-> Apigenin 7-O-[beta-D-apiosyl-(1->2)-beta-D-glucoside] + proton + UDP  (cytosol)
   Genes: SAG0117_RS0100320
2. Digalacturonate hydrolase
   Digalacturonate + Water <-> 2 D-Galacturonate  (cytosol)
   Genes: SAG0117_RS0102240

N-glycan degradation
1. CMP-N-acetylneuraminate:alpha-N-acetylneuraminyl-2,3-beta-D-galactoside alpha-2,8-N-acetylneuraminyltransferase
   CMP-N-acetyl-beta-neuraminate(2-) + alpha-N-acetylneuraminosyl-(2->3)-beta-D-galactosyl-(1->4)-beta-D-glucosylceramide(1-) <-> CMP + GD3 + proton  (cytosol)
   Genes: SAG0117_RS0106170
2. CMP-N-acetylneuraminate:alpha-N-acetylneuraminyl-2,3-beta-D-galactoside alpha-2,8-N-acetylneuraminyltransferase
   alpha-N-Acetylneuraminyl-2,3-beta-D-galactosyl-R + CMP-N-acetyl-beta-neuraminate(2-) <-> alpha-N-Acetylneuraminyl-2,8-alpha-N-acetylneuraminyl-2,3-beta-D- galactosyl-R + CMP + proton  (cytosol)
   Genes: SAG0117_RS0106170

Ascorbate and aldarate metabolism
1. L-ascorbate 6-phosphate lactonase, EC 3.1.1.-
   L-ascorbate-6-phosphate + Water -> 3-keto-L-gulonate-6-phosphate + proton  (cytosol)
   Genes: SAG0117_RS0101140
2. galactarate dehydratase, EC 4.2.1.42
   D-Galactarate -> 5-Dehydro-4-deoxy-D-glucarate + Water  (cytosol)
   Genes: SAG0117_RS0106575 or WP_000277598.1 or SAG0117_RS0100165

Biotin metabolism
1. biotin-carboxyl-carrier-protein:carbon-dioxide ligase (ADP-forming)
   Holocarboxylase (biotin covalent bound to Lys residue of apoC) + ATP + Bicarbonate -> ADP + Carboxybiotin-carboxyl-carrier protein + proton + hydrogenphosphate  (cytosol)
   Genes: (SAG0117_RS0104685 and SAG0117_RS0100545 and SAG0117_RS0100555 and unknown gene) or WP_001048172.1
2. Biotin synthase, EC 2.8.1.6
   S-Adenosyl-L-methionine + Dethiobiotin + Sulfur -> Biotin + 5-Deoxyadenosine + proton + L-methionine  (cytosol)
   Genes: 1154841.3.1253.peg

Atrazine degradation
1. biuret amidohydrolase
   Biuret + Water <-> Allophanate + Ammonium  (cytosol)
   Genes: SAG0117_RS0102380 or SAG0117_RS0100755 or WP_000594935.1 or def
2. Biuret amidohydrolase
   Biuret + Water + proton <-> Carbon dioxide + Ammonium + Urea  (cytosol)
   Genes: SAG0117_RS0100755 or SAG0117_RS0102380 or WP_000594935.1 or def

C5-branched dibasic acid metabolism
1. (3S)-citryl-CoA oxaloacetate-lyase (acetyl-CoA-forming)
   (3S)-Citryl-CoA <-> Acetyl-CoA + proton + Oxaloacetate  (cytosol)
   Genes: WP_000134314.1 or SAG0117_RS0109180
2. methyloxaloacetate carboxy-lyase (2-oxobutanoate-forming)
   2-Oxobutanoate + Carbon dioxide <-> proton + Methyloxaloacetate  (cytosol)
   Genes: WP_000348826.1 or SAG0117_RS0100800

Steroid metabolism
1. 3alpha,7alpha,24-trihydroxy-5beta-cholestanoyl-CoA oxidoreductase (NAD)
   25(S)-trihydroxycoprostanoyl-CoA + Nicotinamide adenine dinucleotide <-> 3a,7a-Dihydroxy-5b-24-oxocholestanoyl-CoA + proton + Nicotinamide adenine dinucleotide - reduced  (cytosol)
   Genes: SAG0117_RS0109855

tRNA Charging
1. glutamyl-tRNA reductase, EC 1.2.1.70
   L-Glutamyl-tRNA(Glu) + proton + Nicotinamide adenine dinucleotide phosphate - reduced -> L-Glutamate 1-semialdehyde + Nicotinamide adenine dinucleotide phosphate + tRNA (Glu)  (cytosol)
2. Glutamyl-tRNA synthetase, EC 6.1.1.17
   ATP + L-glutamate + tRNA (Glu) -> AMP + L-Glutamyl-tRNA(Glu) + Diphosphate  (cytosol)
   Genes: SAG0117_RS0107780

Sphingolipid metabolism
1. Sphingomyelin Phosphodiesterase, EC 3.1.4.12
   Water + sphingomyelin betaine -> choline phosphate(1-) + N-acylsphingosine + proton  (cytosol)
   Genes: WP_000033934.1 or SAG0117_RS0102150

Biosynthesis of siderophore group nonribosomal peptides
1. isochorismatase, EC 3.3.2.1
   Water + Isochorismate -> 2,3-Dihydro-2,3-dihydroxybenzoate + Pyruvate  (cytosol)
   Genes: WP_000158743.1 or SAG0117_RS0109790 or WP_000128167.1

Lipopolysaccharide biosynthesis
1. 3-deoxy-manno-octulosonate cytidylyltransferase, EC 2.7.7.38
   CTP + 3-Deoxy-D-manno-2-octulosonate -> CMP-3-deoxy-D-manno-octulosonate + Diphosphate  (cytosol)
   Genes: SAG0117_RS0102285 or QOR44_RS09075
2. dTDP-4-dehydrorhamnose reductase, reversible, EC 1.1.1.133
   dTDP-4-dehydro-6-deoxy-L-mannose(2-) + proton + Nicotinamide adenine dinucleotide phosphate - reduced <-> dTDP-L-rhamnose + Nicotinamide adenine dinucleotide phosphate  (cytosol)
   Genes: SAG0117_RS0106535 or SAG0117_RS0106535

Histone phosphorylation
1. [Protein]-L-serine epimerase
   Protein serine <-> [Protein]-D-serine  (cytosol)
   Genes: racE or SAG0117_RS0109505
2. ATP:protein-L-histidine N(pi)-phosphotransferase
   ATP + Protein histidine -> ADP + proton + Protein N-pros-phosphohistidine  (cytosol)
   Genes: WP_000047535.1 or SAG0117_RS0108205

Limonene and pinene degradation
1. cis-2-Methyl-5-isopropylhexa-2,5-dienal dehydrogenase
   cis-2-Methyl-5-isopropylhexa-2,5-dienal + Water + Nicotinamide adenine dinucleotide <-> cis-2-Methyl-5-isopropylhexa-2,5-dienoic acid + 2 proton + Nicotinamide adenine dinucleotide - reduced  (cytosol)
   Genes: SAG0117_RS0103610 or WP_000542452.1
2. trans-2-Methyl-5-isopropylhexa-2,5-dienal dehydrogenase
   Water + Nicotinamide adenine dinucleotide + trans-2-Methyl-5-isopropylhexa-2,5-dienal <-> 2 proton + Nicotinamide adenine dinucleotide - reduced + trans-2-Methyl-5-isopropylhexa-2,5-dienoic acid  (cytosol)
   Genes: WP_000542452.1 or SAG0117_RS0103610

Primary amine metabolism
1. N-Methyl-2-oxoglutaramate methylamidohydrolase
   Water + N-Methyl-2-oxoglutaramate <-> 2-Oxoglutarate + methylammonium  (cytosol)
   Genes: WP_000231320.1 or WP_000511832.1 or WP_000824611.1 or WP_000392204.1

Citric acid cycle
1. ITP oxaloacetate carboxy lyase adding ITP phosphoenolpyruvate forming, irreversible
   ITP(3-) + Oxaloacetate -> Carbon dioxide + IDP(3-) + Phosphoenolpyruvate  (cytosol)
   Genes: SAG0117_RS0103550 or WP_000595815.1

Unassigned
1. Oxaloacetate Decarboxylase, EC 1.1.1.38, 1.1.1.40, 4.1.1.-, 4.1.1.3
   proton + Oxaloacetate -> Carbon dioxide + Pyruvate  (cytosol)
   Genes: WP_000348826.1 or SAG0117_RS0100800
2. ATP:(R)-Glycerate 3-Phosphotransferase Ec:2.7.1.31
   ATP + D-glycerate -> 3-Phospho-D-glycerate + ADP + proton  (cytosol)
   Genes: WP_000869898.1 or SAG0117_RS0103715 or SAG0117_RS0101915 or SAG0117_RS0104870 or SAG0117_RS0105515

Cyanoamino acid metabolism
1. (Z)-phenylacetaldehyde-oxime hydro-lyase
   (Z)-Phenylacetaldehyde oxime <-> Benzyl cyanide + Water  (cytosol)
   Genes: WP_000369172.1 or SAG0117_RS0109910 or WP_000625941.1

Oxidative phosphorylation
1. Inorganic Diphosphatase, EC 3.6.1.1
   Water + Diphosphate -> proton + 2 hydrogenphosphate  (cytosol)
   Genes: WP_000036015.1 or SAG0117_RS0106670

Lipoate metabolism
1. RE1944, EC 2.3.1.65
   ATP + Lipoate <-> lipoyl-AMP(1-) + Diphosphate  (cytosol)
   Genes: SAG0117_RS0104430 or SAG0117_RS0103590

Selenoamino acid metabolism
1. Se-Adenosylselenohomocysteine Hydrolase, EC 3.3.1.1
   Water + Se-Adenosylselenohomocysteine -> Adenosine + Selenohomocysteine  (cytosol)
   Genes: WP_000128167.1 or WP_000158743.1 or SAG0117_RS0109790
2. Selenate Adenylyltransferase, EC 2.7.7.4
   ATP + proton + selenate -> Adenylylselenate + Diphosphate  (cytosol)
   Genes: WP_000802346.1

ROS detoxification
1. Superoxide Dismutase, EC 1.15.1.1
   2 proton + 2 superoxide -> Hydrogen peroxide + O2  (cytosol)
   Genes: SAG0117_RS0104895
2. hydrogen peroxide reductase (thioredoxin), EC 1.11.1.7
   Hydrogen peroxide + Reduced thioredoxin -> 2 Water + Oxidized thioredoxin  (cytosol)
   Genes: SAG0117_RS0110080

Taurine and hypotaurine metabolism
1. Hypotaurine:NAD+ Oxidoreductase
   Water + Hypotaurine + Nicotinamide adenine dinucleotide <-> proton + Nicotinamide adenine dinucleotide - reduced + Taurine  (cytosol)
   Genes: WP_000043889.1
2. L-arginine:taurine amidinotransferase
   L-arginine + Taurine <-> Ornithine + Taurocyamine  (cytosol)
   Genes: SAG0117_RS0102485 or SAG0117_RS0101095 or fsa

Others
1. triphosphoribosyl-dephospho-CoA synthase
   ATP + Dephospho-CoA + proton <-> Adenine + 2-(5-triphosphoribosyl)-3-dephospho-CoA  (cytosol)
   Genes: SAG0117_RS0106835 or upp or SAG0117_RS0109435 or WP_000155910.1
2. Peptide-methionine thioredoxin-disulfide S-oxidoreductase
   Water + Peptide-L-methionine + Oxidized thioredoxin <-> Peptide-L-methionine (R)-S-oxide + Reduced thioredoxin  (cytosol)
   Genes: SAG0117_RS0104315

CoA catabolism
1. ATP:Pantothenate 4-Phosphotransferase, EC 2.7.1.33
   N-[(R)-pantothenoyl]-L-cysteinate + ATP <-> N-((R)-4-Phosphopantothenoyl)-L-cysteine + ADP + proton  (cytosol)
   Genes: SAG0117_RS0104225

Bile acid synthesis
1. Alcohol Dehydrogenase Bile Acid Biosynthesis
   Nicotinamide adenine dinucleotide + 5beta-cholestane-3alpha,7alpha,26-triol <-> proton + Nicotinamide adenine dinucleotide - reduced + 3alpha,7alpha-dihydroxy-5beta-cholestan-26-al  (cytosol)
   Genes: QOR44_RS07990 or SAG0117_RS0103100 or SAG0117_RS0103105